One subsystem of Lactobacillus salivarius strain AH43324 (Tjmoutinho/Lactobacillus), a genome-scale metabolic model of Ligilactobacillus salivarius: 10 reactions and 9 genes.
The model file names no subsystems; reactions are grouped by the subsystem or pathway that their identifiers have in BiGG, VMH, KEGG or MetaCyc, so a group may be only a fragment of its pathway.

reaction | equation | compartment | EC | gene rule | PMID
sn-Glycero-3-phosphocholine glycerophosphohydrolase | H2O + Glycerophosphocholine -> H+ + Glycerol-3-phosphate + Choline | cytosol | 3.1.4.2, 3.1.4.46 | 1624__SBML_DOTFSBML_DOT__peg_._1601 or 1624__SBML_DOTFSBML_DOT__peg_._1699 | -
sn-Glycerol-3-phosphate:NADP+ 2-oxidoreductase | NADP + Glycerol-3-phosphate <-> NADPH + H+ + Glycerone-phosphate | cytosol | 1.1.1.94 | 1624__SBML_DOTFSBML_DOT__peg_._223 or 1624__SBML_DOTFSBML_DOT__peg_._223 | -
sn-Glycerol-3-phosphate:NAD+ 2-oxidoreductase | NAD + Glycerol-3-phosphate <-> NADH + H+ + Glycerone-phosphate | cytosol | 1.1.1.8, 1.1.1.94 | 1624__SBML_DOTFSBML_DOT__peg_._223 or 1624__SBML_DOTFSBML_DOT__peg_._223 | -
Acyl-CoA:glycerone-phosphate O-acyltransferase | Glycerone-phosphate + Acyl-CoA <-> CoA + Acylglycerone phosphate | cytosol | 2.3.1.42 | 1624__SBML_DOTFSBML_DOT__peg_._1706 or 1624__SBML_DOTFSBML_DOT__peg_._1715 | -
sn-Glycerol-3-phosphate:(acceptor) 2-oxidoreductase | FAD + H+ + Glycerol-3-phosphate <-> Glycerone-phosphate + FADH2 | cytosol | 1.1.5.3, 1.1.99.5 | 1624__SBML_DOTFSBML_DOT__peg_._1927 | -
sn-Glycero-3-phosphoethanolamine glycerophosphohydrolase | H2O + Glycerophosphoethanolamine <-> H+ + Glycerol-3-phosphate + Aminoethanol | cytosol | 3.1.4.2, 3.1.4.46 | 1624__SBML_DOTFSBML_DOT__peg_._1601 or 1624__SBML_DOTFSBML_DOT__peg_._1699 | -
CTP:sn-glycerol-3-phosphate cytidylyltransferase | CTP + Glycerol-3-phosphate -> PPi + CDPglycerol | cytosol | 2.7.7.39 | - | -
ethanolamine ammonia-lyase (acetaldehyde-forming) | Aminoethanol <-> NH3 + Acetaldehyde | cytosol | 4.3.1.7 | 1624__SBML_DOTFSBML_DOT__peg_._366 | -
ATP:choline phosphotransferase | ATP + Choline <-> ADP + H+ + Phosphocholine | cytosol | 2.7.1.32 | 1624__SBML_DOTFSBML_DOT__peg_._594 | -
CTP:ethanolamine-phosphate cytidylyltransferase | CTP + Phosphoethanolamine <-> PPi + CDPethanolamine | cytosol | 2.7.7.14 | 1624__SBML_DOTFSBML_DOT__peg_._350 | -

Subsystem: Glycerophospholipid metabolism